Fatty acid synthesis in Streptococcus pneumoniae GA54354
Subsystem of AGORA2 Streptococcus pneumoniae GA54354, a genome-scale metabolic model of Streptococcus pneumoniae GA54354, version 2.01. It holds 92 reactions and 3 genes.

reaction | equation | compartment | EC | gene rule | PMID
10-methyl-undecanoyl-ACPmalonyl-[acyl-carrier-protein] C-acyltransferase (decarboxylating) | 10-methyl-undecanoyl-ACP + proton + Malonyl-[acyl-carrier protein] -> 12-methyl-3-oxo-tridecanoyl-ACP + acyl carrier protein + Carbon dioxide | cytosol | 2.3.1.41 | CN62_RS05410 and CN62_RS05385 | -
12-methyl-3-oxo-tridecanoyl-ACPNADP+ oxidoreductase | 12-methyl-3-oxo-tridecanoyl-ACP + proton + Nicotinamide adenine dinucleotide phosphate - reduced <-> 12-methyl-3-hydroxy-tridecanoyl-ACP + Nicotinamide adenine dinucleotide phosphate | cytosol | 1.1.1.100 | CN62_RS05405 | -
12-methyl-tridecanoyl-ACPmalonyl-[acyl-carrier-protein] C-acyltransferase (decarboxylating) | 12-methyl-tridecanoyl-ACP + proton + Malonyl-[acyl-carrier protein] -> 14-methyl-3-oxo-pentadecanoyl-ACP + acyl carrier protein + Carbon dioxide | cytosol | 2.3.1.41 | CN62_RS05410 and CN62_RS05385 | -
14-methyl-3-oxo-pentadecanoyl-ACPNADP+ oxidoreductase | 14-methyl-3-oxo-pentadecanoyl-ACP + proton + Nicotinamide adenine dinucleotide phosphate - reduced <-> 14-methyl-3-hydroxy-pentadecanoyl-ACP + Nicotinamide adenine dinucleotide phosphate | cytosol | 1.1.1.100 | CN62_RS05405 | -
2-methylpropionyl-ACPmalonyl-[acyl-carrier-protein] C-acyltransferase (decarboxylating) | 2-methylpropionyl-ACP,isobutyryl-ACP + proton + Malonyl-[acyl-carrier protein] -> 4-methyl-3-oxo-pentanoyl-ACP + acyl carrier protein + Carbon dioxide | cytosol | 2.3.1.41 | CN62_RS05385 and CN62_RS05410 | -
4-methyl-3-oxo-pentanoyl-ACPNADP+ oxidoreductase | 4-methyl-3-oxo-pentanoyl-ACP + proton + Nicotinamide adenine dinucleotide phosphate - reduced <-> 4-methyl-3-hydroxy-pentanoyl-ACP + Nicotinamide adenine dinucleotide phosphate | cytosol | 1.1.1.100 | CN62_RS05405 | -
3-methylbutanoyl-ACPmalonyl-[acyl-carrier-protein] C-acyltransferase (decarboxylating) | 3-methylbutanoyl-ACP,isovaleryl-ACP + proton + Malonyl-[acyl-carrier protein] -> 5-methyl-3-oxo-hexanoyl-ACP + acyl carrier protein + Carbon dioxide | cytosol | 2.3.1.41 | CN62_RS05410 and CN62_RS05385 | -
5-methyl-3-oxo-hexanoyl-ACPNADP+ oxidoreductase | 5-methyl-3-oxo-hexanoyl-ACP + proton + Nicotinamide adenine dinucleotide phosphate - reduced <-> 5-methyl-3-hydroxy-hexanoyl-ACP + Nicotinamide adenine dinucleotide phosphate | cytosol | 1.1.1.100 | CN62_RS05405 | -
5-methyl-3-hydroxy-hexanoyl-ACP hydro-lyase | 5-methyl-3-hydroxy-hexanoyl-ACP -> 5-methyl-trans-hex-2-enoyl-ACP + Water | cytosol | 4.2.1.59 | - | -
5mthex2eACP[c][e]:nad[c]P+ oxidoreductase (A-specific) | 5-methyl-trans-hex-2-enoyl-ACP + proton + Nicotinamide adenine dinucleotide phosphate - reduced -> 5-methyl-hexanoyl-ACP + Nicotinamide adenine dinucleotide phosphate | cytosol | 1.3.1.10 | - | -
5-methyl-hexanoyl-ACPmalonyl-[acyl-carrier-protein] C-acyltransferase (decarboxylating) | 5-methyl-hexanoyl-ACP + proton + Malonyl-[acyl-carrier protein] -> 7-methyl-3-oxo-octanoyl-ACP + acyl carrier protein + Carbon dioxide | cytosol | 2.3.1.41 | CN62_RS05410 and CN62_RS05385 | -
7-methyl-3-oxo-octanoyl-ACPNADP+ oxidoreductase | 7-methyl-3-oxo-octanoyl-ACP + proton + Nicotinamide adenine dinucleotide phosphate - reduced <-> 7-methyl-3-hydroxy-octanoyl-ACP + Nicotinamide adenine dinucleotide phosphate | cytosol | 1.1.1.100 | CN62_RS05405 | -
7-methyl-3-hydroxy-octanoyl-ACP hydro-lyase | 7-methyl-3-hydroxy-octanoyl-ACP -> 7-methyl-trans-oct-2-enoyl-ACP + Water | cytosol | 4.2.1.59 | - | -
7mtoct2eACP[c][e]:nad[c]P+ oxidoreductase (A-specific) | 7-methyl-trans-oct-2-enoyl-ACP + proton + Nicotinamide adenine dinucleotide phosphate - reduced -> 7-methyl-octanoyl-ACP + Nicotinamide adenine dinucleotide phosphate | cytosol | 1.3.1.10 | - | -
7-methyl-octanoyl-ACPmalonyl-[acyl-carrier-protein] C-acyltransferase (decarboxylating) | 7-methyl-octanoyl-ACP + proton + Malonyl-[acyl-carrier protein] -> 9-methyl-3-oxo-decanoyl-ACP + acyl carrier protein + Carbon dioxide | cytosol | 2.3.1.41 | CN62_RS05410 and CN62_RS05385 | -
9-methyl-3-oxo-decanoyl-ACPNADP+ oxidoreductase | 9-methyl-3-oxo-decanoyl-ACP + proton + Nicotinamide adenine dinucleotide phosphate - reduced <-> 9-methyl-3-hydroxy-decanoyl-ACP + Nicotinamide adenine dinucleotide phosphate | cytosol | 1.1.1.100 | CN62_RS05405 | -
9-methyl-3-hydroxy-decanoyl-ACP hydro-lyase | 9-methyl-3-hydroxy-decanoyl-ACP -> 9-methyl-trans-dec-2-enoyl-ACP + Water | cytosol | 4.2.1.59 | - | -
9mtdec2eACP[c][e]:nad[c]P+ oxidoreductase (A-specific | 9-methyl-trans-dec-2-enoyl-ACP + proton + Nicotinamide adenine dinucleotide phosphate - reduced -> 9-methyl-decanoyl-ACP + Nicotinamide adenine dinucleotide phosphate | cytosol | 1.3.1.10 | - | -
9-methyl-decanoyl-ACPmalonyl-[acyl-carrier-protein] C-acyltransferase (decarboxylating) | 9-methyl-decanoyl-ACP + proton + Malonyl-[acyl-carrier protein] -> 11-methyl-3-oxo-dodecanoyl-ACP + acyl carrier protein + Carbon dioxide | cytosol | 2.3.1.41 | CN62_RS05385 and CN62_RS05410 | -
11-methyl-3-oxo-dodecanoyl-ACPNADP+ oxidoreductase | 11-methyl-3-oxo-dodecanoyl-ACP + proton + Nicotinamide adenine dinucleotide phosphate - reduced <-> 11-methyl-3-hydroxy-dodecanoyl-ACP + Nicotinamide adenine dinucleotide phosphate | cytosol | 1.1.1.100 | CN62_RS05405 | -
11-methyl-3-hydroxy-dodecanoyl-ACP hydro-lyase | 11-methyl-3-hydroxy-dodecanoyl-ACP -> 11-methyl-trans-dodec-2-enoyl-ACP + Water | cytosol | 4.2.1.59 | - | -
11mtddec2eACP[c][e]:nad[c]P+ oxidoreductase (A-specific) | 11-methyl-trans-dodec-2-enoyl-ACP + proton + Nicotinamide adenine dinucleotide phosphate - reduced -> 11-methyl-dodecanoyl-ACP + Nicotinamide adenine dinucleotide phosphate | cytosol | 1.3.1.10 | - | -
11-methyl-dodecanoyl-ACPmalonyl-[acyl-carrier-protein] C-acyltransferase (decarboxylating) | 11-methyl-dodecanoyl-ACP + proton + Malonyl-[acyl-carrier protein] -> 13-methyl-3-oxo-tetra-decanoyl-ACP + acyl carrier protein + Carbon dioxide | cytosol | 2.3.1.41 | CN62_RS05410 and CN62_RS05385 | -
13-methyl-3-oxo-tetra-decanoyl-ACPNADP+ oxidoreductase | 13-methyl-3-oxo-tetra-decanoyl-ACP + proton + Nicotinamide adenine dinucleotide phosphate - reduced <-> 13-methyl-3-hydroxy-tetra-decanoyl-ACP + Nicotinamide adenine dinucleotide phosphate | cytosol | 1.1.1.100 | CN62_RS05405 | -
13-methyl-3-hydroxy-tetra-decanoyl-ACP hydro-lyase | 13-methyl-3-hydroxy-tetra-decanoyl-ACP -> 13-methyl-trans-tetra-dec-2-enoyl-ACP + Water | cytosol | 4.2.1.59 | - | -
13-methyl-trans-tetra-dec-2-enoyl-ACPNAD+ oxidoreductase (A-specific) | 13-methyl-trans-tetra-dec-2-enoyl-ACP + proton + Nicotinamide adenine dinucleotide - reduced -> 13-methyl-tetra-decanoyl-ACP + Nicotinamide adenine dinucleotide | cytosol | 1.3.1.9 | - | -
13-methyl-tetra-decanoyl-ACPmalonyl-[acyl-carrier-protein] C-acyltransferase (decarboxylating) | 13-methyl-tetra-decanoyl-ACP + proton + Malonyl-[acyl-carrier protein] -> 15-methyl-3-oxo-hexa-decanoyl-ACP + acyl carrier protein + Carbon dioxide | cytosol | 2.3.1.41 | CN62_RS05410 and CN62_RS05385 | -
15-methyl-3-oxo-hexa-decanoyl-ACPNADP+ oxidoreductase | 15-methyl-3-oxo-hexa-decanoyl-ACP + proton + Nicotinamide adenine dinucleotide phosphate - reduced <-> 15-methyl-3-hydroxy-hexa-decanoyl-ACP + Nicotinamide adenine dinucleotide phosphate | cytosol | 1.1.1.100 | CN62_RS05405 | -
15-methyl-3-hydroxy-hexa-decanoyl-ACP hydro-lyase | 15-methyl-3-hydroxy-hexa-decanoyl-ACP -> 15-methyl-trans-hexa-dec-2-enoyl-ACP + Water | cytosol | 4.2.1.59 | - | -
15mtpalm2eACP[c][e]:nad[c]P+ oxidoreductase (A-specific) | 15-methyl-trans-hexa-dec-2-enoyl-ACP + proton + Nicotinamide adenine dinucleotide phosphate - reduced -> 15-methyl-hexa-decanoyl-ACP + Nicotinamide adenine dinucleotide phosphate | cytosol | 1.3.1.10 | - | -
4-methyl-3-oxo-hexanoyl-ACPmalonyl-[acyl-carrier-protein] C-acyltransferase (decarboxylating) | 2-methylbutanoyl-ACP,2-methylbutyryl-ACP + proton + Malonyl-[acyl-carrier protein] -> 4-methyl-3-oxo-hexanoyl-ACP + acyl carrier protein + Carbon dioxide | cytosol | 2.3.1.41 | CN62_RS05410 and CN62_RS05385 | -
4-methyl-3-oxo-hexanoyl-ACPNADP+ oxidoreductase | 4-methyl-3-oxo-hexanoyl-ACP + proton + Nicotinamide adenine dinucleotide phosphate - reduced <-> 4-methyl-3-hydroxy-hexanoyl-ACP + Nicotinamide adenine dinucleotide phosphate | cytosol | 1.1.1.100 | CN62_RS05405 | -
4-methyl-3-hydroxy-hexanoyl-ACP hydro-lyase | 4-methyl-3-hydroxy-hexanoyl-ACP -> 4-methyl-trans-hex-2-enoyl-ACP + Water | cytosol | 4.2.1.59 | - | -
4mthex2eACP[c][e]:nad[c]P+ oxidoreductase (A-specific) | 4-methyl-trans-hex-2-enoyl-ACP + proton + Nicotinamide adenine dinucleotide phosphate - reduced -> 4-methyl-hexanoyl-ACP + Nicotinamide adenine dinucleotide phosphate | cytosol | 1.3.1.10 | - | -
4-methyl-hexanoyl-ACPmalonyl-[acyl-carrier-protein] C-acyltransferase (decarboxylating) | 4-methyl-hexanoyl-ACP + proton + Malonyl-[acyl-carrier protein] -> 6-methyl-3-oxo-octanoyl-ACP + acyl carrier protein + Carbon dioxide | cytosol | 2.3.1.41 | CN62_RS05410 and CN62_RS05385 | -
6-methyl-3-oxo-octanoyl-ACPNADP+ oxidoreductase | 6-methyl-3-oxo-octanoyl-ACP + proton + Nicotinamide adenine dinucleotide phosphate - reduced <-> 6-methyl-3-hydroxy-octanoyl-ACP + Nicotinamide adenine dinucleotide phosphate | cytosol | 1.1.1.100 | CN62_RS05405 | -
6-methyl-3-hydroxy-octanoyl-ACP hydro-lyase | 6-methyl-3-hydroxy-octanoyl-ACP -> 6-methyl-trans-oct-2-enoyl-ACP + Water | cytosol | 4.2.1.59 | - | -
6mtoct2eACP[c][e]:nad[c]P+ oxidoreductase (A-specific) | 6-methyl-trans-oct-2-enoyl-ACP + proton + Nicotinamide adenine dinucleotide phosphate - reduced -> 6-methyl-octanoyl-ACP + Nicotinamide adenine dinucleotide phosphate | cytosol | 1.3.1.10 | - | -
6-methyl-octanoyl-ACPmalonyl-[acyl-carrier-protein] C-acyltransferase (decarboxylating) | 6-methyl-octanoyl-ACP + proton + Malonyl-[acyl-carrier protein] -> 8-methyl-3-oxo-decanoyl-ACP + acyl carrier protein + Carbon dioxide | cytosol | 2.3.1.41 | CN62_RS05410 and CN62_RS05385 | -
8-methyl-3-oxo-decanoyl-ACPNADP+ oxidoreductase | 8-methyl-3-oxo-decanoyl-ACP + proton + Nicotinamide adenine dinucleotide phosphate - reduced <-> 8-methyl-3-hydroxy-decanoyl-ACP + Nicotinamide adenine dinucleotide phosphate | cytosol | 1.1.1.100 | CN62_RS05405 | -
8-methyl-3-hydroxy-decanoyl-ACP hydro-lyase | 8-methyl-3-hydroxy-decanoyl-ACP -> 8-methyl-trans-dec-2-enoyl-ACP + Water | cytosol | 4.2.1.59 | - | -
8mtdec2eACP[c][e]:nad[c]P+ oxidoreductase (A-specific) | 8-methyl-trans-dec-2-enoyl-ACP + proton + Nicotinamide adenine dinucleotide phosphate - reduced -> 8-methyl-decanoyl-ACP + Nicotinamide adenine dinucleotide phosphate | cytosol | 1.3.1.10 | - | -
8-methyl-decanoyl-ACPmalonyl-[acyl-carrier-protein] C-acyltransferase (decarboxylating) | 8-methyl-decanoyl-ACP + proton + Malonyl-[acyl-carrier protein] -> 10-methyl-3-oxo-dodecanoyl-ACP + acyl carrier protein + Carbon dioxide | cytosol | 2.3.1.41 | CN62_RS05410 and CN62_RS05385 | -
10-methyl-3-oxo-dodecanoyl-ACPNADP+ oxidoreductase | 10-methyl-3-oxo-dodecanoyl-ACP + proton + Nicotinamide adenine dinucleotide phosphate - reduced <-> 10-methyl-3-hydroxy-dodecanoyl-ACP + Nicotinamide adenine dinucleotide phosphate | cytosol | 1.1.1.100 | CN62_RS05405 | -
10-methyl-3-hydroxy-dodecanoyl-ACP hydro-lyase | 10-methyl-3-hydroxy-dodecanoyl-ACP -> 10-methyl-trans-dodec-2-enoyl-ACP + Water | cytosol | 4.2.1.59 | - | -
10mtddec2eACP[c][e]:nad[c]P+ oxidoreductase (A-specific) | 10-methyl-trans-dodec-2-enoyl-ACP + proton + Nicotinamide adenine dinucleotide phosphate - reduced -> 10-methyl-dodecanoyl-ACP + Nicotinamide adenine dinucleotide phosphate | cytosol | 1.3.1.10 | - | -
10-methyl-dodecanoyl-ACPmalonyl-[acyl-carrier-protein] C-acyltransferase (decarboxylating) | 10-methyl-dodecanoyl-ACP + proton + Malonyl-[acyl-carrier protein] -> 12-methyl-3-oxo-tetra-decanoyl-ACP + acyl carrier protein + Carbon dioxide | cytosol | 2.3.1.41 | CN62_RS05385 and CN62_RS05410 | -
12-methyl-3-oxo-tetra-decanoyl-ACPNADP+ oxidoreductase | 12-methyl-3-oxo-tetra-decanoyl-ACP + proton + Nicotinamide adenine dinucleotide phosphate - reduced <-> 12-methyl-3-hydroxy-tetra-decanoyl-ACP + Nicotinamide adenine dinucleotide phosphate | cytosol | 1.1.1.100 | CN62_RS05405 | -
12-methyl-3-hydroxy-tetra-decanoyl-ACP hydro-lyase | 12-methyl-3-hydroxy-tetra-decanoyl-ACP -> 12-methyl-trans-tetra-dec-2-enoyl-ACP + Water | cytosol | 4.2.1.59 | - | -
12-methyl-trans-tetra-dec-2-enoyl-ACPNAD+ oxidoreductase (A-specific) | 12-methyl-trans-tetra-dec-2-enoyl-ACP + proton + Nicotinamide adenine dinucleotide - reduced -> 12-methyl-tetra-decanoyl-ACP + Nicotinamide adenine dinucleotide | cytosol | 1.3.1.9 | - | -
12-methyl-tetra-decanoyl-ACPmalonyl-[acyl-carrier-protein] C-acyltransferase (decarboxylating) | 12-methyl-tetra-decanoyl-ACP + proton + Malonyl-[acyl-carrier protein] -> 14-methyl-3-oxo-hexa-decanoyl-ACP + acyl carrier protein + Carbon dioxide | cytosol | 2.3.1.41 | CN62_RS05410 and CN62_RS05385 | -
14-methyl-3-oxo-hexa-decanoyl-ACPNADP+ oxidoreductase | 14-methyl-3-oxo-hexa-decanoyl-ACP + proton + Nicotinamide adenine dinucleotide phosphate - reduced <-> 14-methyl-3-hydroxy-hexa-decanoyl-ACP + Nicotinamide adenine dinucleotide phosphate | cytosol | 1.1.1.100 | CN62_RS05405 | -
14-methyl-3-hydroxy-hexa-decanoyl-ACP hydro-lyase | 14-methyl-3-hydroxy-hexa-decanoyl-ACP -> 14-methyl-trans-hexa-dec-2-enoyl-ACP + Water | cytosol | 4.2.1.59 | - | -
14mtpalm2eACP[c][e]:nad[c]P+ oxidoreductase (A-specific) | 14-methyl-trans-hexa-dec-2-enoyl-ACP + proton + Nicotinamide adenine dinucleotide phosphate - reduced -> 14-methyl-hexa-decanoyl-ACP + Nicotinamide adenine dinucleotide phosphate | cytosol | 1.3.1.10 | - | -
4-methyl-pentanoyl-ACPmalonyl-[acyl-carrier-protein] C-acyltransferase (decarboxylating) | 4-methyl-pentanoyl-ACP + proton + Malonyl-[acyl-carrier protein] -> 6-methyl-3-oxo-heptanoyl-ACP + acyl carrier protein + Carbon dioxide | cytosol | 2.3.1.41 | CN62_RS05385 and CN62_RS05410 | -
6-methyl-3-oxo-heptanoyl-ACPNADP+ oxidoreductase | 6-methyl-3-oxo-heptanoyl-ACP + proton + Nicotinamide adenine dinucleotide phosphate - reduced <-> 6-methyl-3-hydroxy-heptanoyl-ACP + Nicotinamide adenine dinucleotide phosphate | cytosol | 1.1.1.100 | CN62_RS05405 | -
6-methyl-heptanoyl-ACPmalonyl-[acyl-carrier-protein] C-acyltransferase (decarboxylating) | 6-methyl-heptanoyl-ACP + proton + Malonyl-[acyl-carrier protein] -> 8-methyl-3-oxo-nonanoyl-ACP + acyl carrier protein + Carbon dioxide | cytosol | 2.3.1.41 | CN62_RS05410 and CN62_RS05385 | -
8-methyl-3-oxo-nonanoyl-ACPNADP+ oxidoreductase | 8-methyl-3-oxo-nonanoyl-ACP + proton + Nicotinamide adenine dinucleotide phosphate - reduced <-> 8-methyl-3-hydroxy-nonanoyl-ACP + Nicotinamide adenine dinucleotide phosphate | cytosol | 1.1.1.100 | CN62_RS05405 | -
8-methyl-nonanoyl-ACPmalonyl-[acyl-carrier-protein] C-acyltransferase (decarboxylating) | 8-methyl-nonanoyl-ACP + proton + Malonyl-[acyl-carrier protein] -> 10-methyl-3-oxo-undecanoyl-ACP + acyl carrier protein + Carbon dioxide | cytosol | 2.3.1.41 | CN62_RS05410 and CN62_RS05385 | -
10-methyl-3-oxo-undecanoyl-ACPNADP+ oxidoreductase | 10-methyl-3-oxo-undecanoyl-ACP + proton + Nicotinamide adenine dinucleotide phosphate - reduced <-> 10-methyl-3-hydroxy-undecanoyl-ACP + Nicotinamide adenine dinucleotide phosphate | cytosol | 1.1.1.100 | CN62_RS05405 | -
beta-ketoacyl-ACP synthase | Acetyl-ACP + proton + Malonyl-[acyl-carrier protein] -> acyl carrier protein + Acetoacetyl-ACP + Carbon dioxide | cytosol | 2.3.1.41 | CN62_RS05410 and CN62_RS05385 | -
3-oxoacyl-[acyl-carrier-protein] reductase (n-C4:0) | Acetoacetyl-ACP + proton + Nicotinamide adenine dinucleotide phosphate - reduced <-> (3R)-3-Hydroxyacyl-[acyl-carrier protein] + Nicotinamide adenine dinucleotide phosphate | cytosol | 1.1.1.100 | CN62_RS05405 | -
3-hydroxyacyl-[acyl-carrier-protein] dehydratase (n-C4:0) | (3R)-3-Hydroxyacyl-[acyl-carrier protein] -> But-2-enoyl-[acyl-carrier protein] + Water | cytosol | 4.2.1.59 | - | -
enoyl-[acyl-carrier-protein] reductase (NADH) (n-C4:0) | But-2-enoyl-[acyl-carrier protein] + proton + Nicotinamide adenine dinucleotide - reduced -> Butyryl-ACP (n-C4:0ACP) + Nicotinamide adenine dinucleotide | cytosol | 1.3.1.9 | - | -
3-oxoacyl-[acyl-carrier-protein] synthase (n-C6:0) | Butyryl-ACP (n-C4:0ACP) + proton + Malonyl-[acyl-carrier protein] -> 3-Oxohexanoyl-[acyl-carrier protein] + acyl carrier protein + Carbon dioxide | cytosol | 2.3.1.41 | CN62_RS05385 and CN62_RS05410 | -
3-oxoacyl-[acyl-carrier-protein] reductase (n-C6:0) | 3-Oxohexanoyl-[acyl-carrier protein] + proton + Nicotinamide adenine dinucleotide phosphate - reduced <-> (R)-3-Hydroxyhexanoyl-[acyl-carrier protein] + Nicotinamide adenine dinucleotide phosphate | cytosol | 1.1.1.100 | CN62_RS05405 | -
3-hydroxyacyl-[acyl-carrier-protein] dehydratase (n-C6:0) | (R)-3-Hydroxyhexanoyl-[acyl-carrier protein] -> Water + trans-Hex-2-enoyl-[acyl-carrier protein] | cytosol | 4.2.1.59 | - | -
enoyl-[acyl-carrier-protein] reductase (NADH) (n-C6:0) | proton + Nicotinamide adenine dinucleotide - reduced + trans-Hex-2-enoyl-[acyl-carrier protein] -> Hexanoyl-ACP (n-C6:0ACP) + Nicotinamide adenine dinucleotide | cytosol | 1.3.1.9 | - | -
3-oxoacyl-[acyl-carrier-protein] synthase (n-C8:0) | proton + Hexanoyl-ACP (n-C6:0ACP) + Malonyl-[acyl-carrier protein] -> 3-Oxooctanoyl-[acyl-carrier protein] + acyl carrier protein + Carbon dioxide | cytosol | 2.3.1.41 | CN62_RS05385 and CN62_RS05410 | -
3-oxoacyl-[acyl-carrier-protein] reductase (n-C8:0) | 3-Oxooctanoyl-[acyl-carrier protein] + proton + Nicotinamide adenine dinucleotide phosphate - reduced <-> (R)-3-Hydroxyoctanoyl-[acyl-carrier protein] + Nicotinamide adenine dinucleotide phosphate | cytosol | 1.1.1.100 | CN62_RS05405 | -
3-hydroxyacyl-[acyl-carrier-protein] dehydratase (n-C8:0) | (R)-3-Hydroxyoctanoyl-[acyl-carrier protein] -> Water + trans-Oct-2-enoyl-[acyl-carrier protein] | cytosol | 4.2.1.59 | - | -
enoyl-[acyl-carrier-protein] reductase (NADH) (n-C8:0) | proton + Nicotinamide adenine dinucleotide - reduced + trans-Oct-2-enoyl-[acyl-carrier protein] -> Nicotinamide adenine dinucleotide + Octanoyl-ACP (n-C8:0ACP) | cytosol | 1.3.1.9 | - | -
3-oxoacyl-[acyl-carrier-protein] synthase (n-C10:0) | proton + Malonyl-[acyl-carrier protein] + Octanoyl-ACP (n-C8:0ACP) -> 3-Oxodecanoyl-[acyl-carrier protein] + acyl carrier protein + Carbon dioxide | cytosol | 2.3.1.41 | CN62_RS05385 and CN62_RS05410 | -
3-oxoacyl-[acyl-carrier-protein] reductase (n-C10:0) | 3-Oxodecanoyl-[acyl-carrier protein] + proton + Nicotinamide adenine dinucleotide phosphate - reduced <-> (R)-3-Hydroxydecanoyl-[acyl-carrier protein] + Nicotinamide adenine dinucleotide phosphate | cytosol | 1.1.1.100 | CN62_RS05405 | -
3-hydroxyacyl-[acyl-carrier-protein] dehydratase (n-C10:0) | (R)-3-Hydroxydecanoyl-[acyl-carrier protein] -> Water + trans-Dec-2-enoyl-[acyl-carrier protein] | cytosol | 4.2.1.59 | - | -
enoyl-[acyl-carrier-protein] reductase (NADH) (n-C10:0) | proton + Nicotinamide adenine dinucleotide - reduced + trans-Dec-2-enoyl-[acyl-carrier protein] -> Decanoyl-ACP (n-C10:0ACP) + Nicotinamide adenine dinucleotide | cytosol | 1.3.1.9 | - | -
3-oxoacyl-[acyl-carrier-protein] synthase (n-C12:0) | Decanoyl-ACP (n-C10:0ACP) + proton + Malonyl-[acyl-carrier protein] -> 3-Oxododecanoyl-[acyl-carrier protein] + acyl carrier protein + Carbon dioxide | cytosol | 2.3.1.41 | CN62_RS05385 and CN62_RS05410 | -
3-oxoacyl-[acyl-carrier-protein] reductase (n-C12:0) | 3-Oxododecanoyl-[acyl-carrier protein] + proton + Nicotinamide adenine dinucleotide phosphate - reduced <-> (R)-3-Hydroxydodecanoyl-[acyl-carrier protein] + Nicotinamide adenine dinucleotide phosphate | cytosol | 1.1.1.100 | CN62_RS05405 | -
3-hydroxyacyl-[acyl-carrier-protein] dehydratase (n-C12:0) | (R)-3-Hydroxydodecanoyl-[acyl-carrier protein] -> Water + trans-Dodec-2-enoyl-[acyl-carrier protein] | cytosol | 4.2.1.59 | - | -
enoyl-[acyl-carrier-protein] reductase (NADH) (n-C12:0) | proton + Nicotinamide adenine dinucleotide - reduced + trans-Dodec-2-enoyl-[acyl-carrier protein] -> Dodecanoyl-ACP (n-C12:0ACP) + Nicotinamide adenine dinucleotide | cytosol | 1.3.1.9 | - | -
3-oxoacyl-[acyl-carrier-protein] synthase (n-C14:0) | Dodecanoyl-ACP (n-C12:0ACP) + proton + Malonyl-[acyl-carrier protein] -> 3-Oxotetradecanoyl-[acyl-carrier protein] + acyl carrier protein + Carbon dioxide | cytosol | 2.3.1.41 | CN62_RS05385 and CN62_RS05410 | -
3-oxoacyl-[acyl-carrier-protein] reductase (n-C14:0) | 3-Oxotetradecanoyl-[acyl-carrier protein] + proton + Nicotinamide adenine dinucleotide phosphate - reduced <-> (R)-3-Hydroxytetradecanoyl-[acyl-carrier protein] + Nicotinamide adenine dinucleotide phosphate | cytosol | 1.1.1.100 | CN62_RS05405 | -
3-hydroxyacyl-[acyl-carrier-protein] dehydratase (n-C14:0) | (R)-3-Hydroxytetradecanoyl-[acyl-carrier protein] -> Water + trans-Tetradec-2-enoyl-[acyl-carrier protein] | cytosol | 4.2.1.59 | - | -
enoyl-[acyl-carrier-protein] reductase (NADH) (n-C14:0) | proton + Nicotinamide adenine dinucleotide - reduced + trans-Tetradec-2-enoyl-[acyl-carrier protein] -> Myristoyl-ACP (n-C14:0ACP) + Nicotinamide adenine dinucleotide | cytosol | 1.3.1.9 | - | -
3-oxoacyl-[acyl-carrier-protein] synthase (n-C16:0) | proton + Malonyl-[acyl-carrier protein] + Myristoyl-ACP (n-C14:0ACP) -> 3-Oxohexadecanoyl-[acyl-carrier protein] + acyl carrier protein + Carbon dioxide | cytosol | 2.3.1.41 | CN62_RS05385 and CN62_RS05410 | -
3-oxoacyl-[acyl-carrier-protein] reductase (n-C16:0) | 3-Oxohexadecanoyl-[acyl-carrier protein] + proton + Nicotinamide adenine dinucleotide phosphate - reduced <-> R-3-hydroxypalmitoyl-[acyl-carrier protein] + Nicotinamide adenine dinucleotide phosphate | cytosol | 1.1.1.100 | CN62_RS05405 | -
3-hydroxyacyl-[acyl-carrier-protein] dehydratase (n-C16:0) | R-3-hydroxypalmitoyl-[acyl-carrier protein] -> Water + trans-Hexadec-2-enoyl-[acyl-carrier protein] | cytosol | 4.2.1.59 | - | -
enoyl-[acyl-carrier-protein] reductase (NADH) (n-C16:0) | proton + Nicotinamide adenine dinucleotide - reduced + trans-Hexadec-2-enoyl-[acyl-carrier protein] -> Nicotinamide adenine dinucleotide + Palmitoyl-ACP (n-C16:0ACP) | cytosol | 1.3.1.9 | - | -
3-oxoacyl-[acyl-carrier-protein] synthase (n-C18:0) | proton + Malonyl-[acyl-carrier protein] + Palmitoyl-ACP (n-C16:0ACP) -> 3-Oxooctadecanoyl-[acyl-carrier protein] + acyl carrier protein + Carbon dioxide | cytosol | 2.3.1.41 | CN62_RS05385 and CN62_RS05410 | -
3-oxoacyl-[acyl-carrier-protein] reductase (n-C18:0) | 3-Oxooctadecanoyl-[acyl-carrier protein] + proton + Nicotinamide adenine dinucleotide phosphate - reduced <-> (R)-3-Hydroxyoctadecanoyl-[acyl-carrier protein] + Nicotinamide adenine dinucleotide phosphate | cytosol | 1.1.1.100 | CN62_RS05405 | -
3-hydroxyacyl-[acyl-carrier-protein] dehydratase (n-C18:0) | (R)-3-Hydroxyoctadecanoyl-[acyl-carrier protein] -> Water + trans-octadec-2-enoyl-[acyl-carrier protein] | cytosol | 4.2.1.59 | - | -
enoyl-[acyl-carrier-protein] reductase (NADH) (n-C18:0) | proton + Nicotinamide adenine dinucleotide - reduced + trans-octadec-2-enoyl-[acyl-carrier protein] -> Nicotinamide adenine dinucleotide + Octadecanoyl-ACP (n-C18:0ACP) | cytosol | 1.3.1.9 | - | -